1206730.4 (emmamglass/ProbioticsAndWomensHealth): Clavulanic acid biosynthesis
Organism: Nocardia higoensis NBRC 100133
3 reactions and 1 gene.
The model file names no subsystems; reactions are grouped by the subsystem or pathway that their identifiers have in BiGG, VMH, KEGG or MetaCyc, so a group may be only a fragment of its pathway.
The model names genes by KEGG entries, such as svi:Svir_33410. These are probably homologs, not this organism's own genes.

1. Deoxyamidinoproclavaminate,2-Oxoglutarate:Oxygen Oxidoreductase (3-Hydroxylating) (rxn03763_c), EC 1.14.11.21
   Deoxyamidinoproclavaminate + O2 + 2-Oxoglutarate → Amidinoproclavaminate + CO2 + Succinate  (cytosol)
   Genes: svi:Svir_33410

2. Proclavaminate,2-Oxoglutarate:Oxygen Oxidoreductase (Cyclyzing) (rxn03765_c), EC 1.14.11.21
   Proclavaminate + O2 + 2-Oxoglutarate → Dihydroclavaminate + H2O + CO2 + Succinate  (cytosol)
   Genes: svi:Svir_33410

3. Dihydroclavaminate,2-Oxoglutarate:Oxygen Oxidoreductase (Desaturating) (rxn03766_c), EC 1.14.11.21
   Dihydroclavaminate + O2 + 2-Oxoglutarate → Clavaminate + H2O + CO2 + Succinate  (cytosol)
   Genes: svi:Svir_33410